AGORA2 Treponema vincentii ATCC 35580: CoA synthesis
Organism: Treponema vincentii ATCC 35580
7 reactions and 5 genes.

reaction | equation | compartment | EC | gene rule | PMID
ACPS1: acyl-carrier protein synthase | apoprotein + CoA → acyl carrier protein + H+ + adenosine 3,5-bismonophosphate(4-) | cytosol | 2.7.8.7 | TREVI0001_RS08775 | -
DPRr: 2 dehydropantoate 2 reductase | 2-Dehydropantoate + H+ + NADPH ⇌ NADP+ + (R)-Pantoate | cytosol | 1.1.1.169 | TREVI0001_RS00575 or TREVI0001_RS04975 | -
PNTK: Pantothenate Kinase | ATP + (R)-Pantothenate → D-4-Phosphopantothenate + ADP + H+ | cytosol | 2.7.1.33 | - | -
PPNCL3: Phosphopantothenate-Cysteine Ligase | D-4-Phosphopantothenate + ATP + L-cysteine → N-((R)-4-Phosphopantothenoyl)-L-cysteine + AMP + H+ + Diphosphate | cytosol | 6.3.2.-, 6.3.2.5 | - | -
PPCDC: Phosphopantothenoylcysteine Decarboxylase | N-((R)-4-Phosphopantothenoyl)-L-cysteine + H+ → CO2 + Pantetheine 4-phosphate | cytosol | 4.1.1.36 | - | -
PTPAT: Phosphopantetheine Adenylyltransferase (Ec 2.7.7.3) | ATP + H+ + Pantetheine 4-phosphate → Dephospho-CoA + Diphosphate | cytosol | - | TREVI0001_RS00565 | -
DPCOAK: Dephospho Coenzyme A Kinase | ATP + Dephospho-CoA → ADP + CoA + H+ | cytosol | 2.7.1.24 | TREVI0001_RS00545 | -

Genes: TREVI0001_RS08775, TREVI0001_RS00545, TREVI0001_RS00575, TREVI0001_RS04975, TREVI0001_RS00565